Cardiolipin Biosynthesis CL(12:0/i-16:0/a-17:0/i-18:0) (SMP0268665)

Organism: Mus musculus
Category: Metabolite Pathway / Metabolic

Summary:
Cardiolipin (CL) is an important component of the inner mitochondrial membrane where it constitutes about 20% of the total lipid composition. It is essential for the optimal function of numerous enzymes that are involved in mitochondrial energy metabolism (Wikipedia). Cardiolipin biosynthesis occurs mainly in the mitochondria, but there also exists an alternative synthesis route for CDP-diacylglycerol that takes place in the endoplasmic reticulum. This second route may supplement this pathway. All membrane-localized enzymes are coloured dark green in the image. First, dihydroxyacetone phosphate (or glycerone phosphate) from glycolysis is used by the cytosolic enzyme glycerol-3-phosphate dehydrogenase [NAD(+)] to synthesize sn-glycerol 3-phosphate. Second, the mitochondrial outer membrane enzyme glycerol-3-phosphate acyltransferase esterifies an acyl-group to the sn-1 position of sn-glycerol 3-phosphate to form 1-acyl-sn-glycerol 3-phosphate (lysophosphatidic acid or LPA). Third, the enzyme 1-acyl-sn-glycerol-3-phosphate acyltransferase converts LPA into phosphatidic acid (PA or 1,2-diacyl-sn-glycerol 3-phosphate) by esterifying an acyl-group to the sn-2 position of the glycerol backbone. PA is then transferred to the inner mitochondrial membrane to continue cardiolipin synthesis. Fourth, magnesium-dependent phosphatidate cytidylyltransferase catalyzes the conversion of PA into CDP-diacylglycerol. Fifth, CDP-diacylglycerol--glycerol-3-phosphate 3-phosphatidyltransferase synthesizes phosphatidylglycerophosphate (PGP). Sixth, phosphatidylglycerophosphatase and protein-tyrosine phosphatase dephosphorylates PGP to form phosphatidylglycerol (PG). Last, cardiolipin synthase catalyzes the synthesis of cardiolipin by transferring a phosphatidyl group from a second CDP-diacylglycerol to PG. It requires a divalent metal cation cofactor.

References:
PMID 3027100, PMID 3755721, PMID 3015943, PMID 1721057, PMID 16682971, PMID 16141072